PlantCoreMetabolism v2.0.0 (cropsinsilico/tissue-specific-FBA-models): argininebiosynthesisIII
Organism: an organism or community that the file does not name
5 reactions.

1. ACETYLGLUTKIN-RXN:Acetylglutamate kinase, EC 2.7.2.8
   0.1 aATP + 0.9 ATP + 0.1 H+ + ACETYL-GLU -> 0.2 aADP + 0.8 ADP + N-ACETYL-GLUTAMYL-P  (plastid)

2. N-ACETYLGLUTPREDUCT-RXN:N-acetyl-γ-glutamyl-phosphate reductase, EC 1.2.1.38
   NADPH + N-ACETYL-GLUTAMYL-P + H+ -> CPD-469 + NADP + Pi  (plastid)

3. ACETYLORNTRANSAM-RXN:Acetylornithine aminotransferase, EC 2.6.1.11
   L-Glutamate + CPD-469 -> N-ALPHA-ACETYLORNITHINE + 2-KETOGLUTARATE  (plastid)

4. ARGSUCCINSYN-RXN:argininosuccinate synthetase, EC 6.3.4.5
   0.9 ATP + 0.1 aATP + L-ASPARTATE + L-CITRULLINE -> 1.55 H+ + AMP + 0.45 bPPI + L-ARGININO-SUCCINATE + 0.55 PPi  (plastid)

5. ARGSUCCINLYA-RXN:Argininosuccinate lyase, EC 4.3.2.1
   L-ARGININO-SUCCINATE -> 0.07 ARG + 0.93 L-Arginine + Fumarate + 0.07 H+  (plastid)